Fatty Acid Degradation in an organism or community that the file does not name
Subsystem of P2_F9 (Mvgnu/glyclact), a genome-scale metabolic model of an organism or community that the file does not name. It holds 5 reactions and 9 genes.
The model file names no subsystems; reactions are grouped by the subsystem or pathway that their identifiers have in BiGG, VMH, KEGG or MetaCyc, so a group may be only a fragment of its pathway.

1. Acyl-CoA dehydrogenase (butanoyl-CoA), EC 1.3.1.44, 1.3.1.9, 1.3.99.2
   Crotonoyl-CoA + H+ + NADH => Butanoyl-CoA + NAD+  (cytosol)
   Genes: MMFFGEPD_01437 or MMFFGEPD_02128 or MMFFGEPD_02749 or MMFFGEPD_03261 or MMFFGEPD_03262

2. Acyl-CoA dehydrogenase (hexanoyl-CoA), EC 1.3.1.44
   H+ + Trans-Hex-2-enoyl-CoA + NADH <=> Hexanoyl-CoA (n-C6:0CoA) + NAD+  (cytosol)
   Genes: MMFFGEPD_03261 or MMFFGEPD_03262

3. Acyl-CoA dehydrogenase (octanoyl-CoA), EC 1.3.99.3
   NAD+ + Octanoyl-CoA (n-C8:0CoA) <=> H+ + NADH + Trans-Oct-2-enoyl-CoA  (cytosol)
   Genes: MMFFGEPD_03261 or MMFFGEPD_03262

4. Fatty acid  CoA ligase  tetradecanoate
   ATP + CoA + Tetradecanoate (n-C14:0) => AMP + Diphosphate + Tetradecanoyl-CoA (n-C14:0CoA)  (cytosol)
   Genes: MMFFGEPD_03728 or MMFFGEPD_04344 or MMFFGEPD_04807 or MMFFGEPD_04830

5. Acyl-CoA dehydrogenase (tetradecanoyl-CoA), EC 1.3.99.3
   NAD+ + Tetradecanoyl-CoA (n-C14:0CoA) <=> H+ + NADH + Trans-Tetradec-2-enoyl-CoA  (cytosol)
   Genes: MMFFGEPD_03261 or MMFFGEPD_03262